Sulfur metabolism in [Eubacterium] siraeum (metagenomic species pangenome msp_0053)
Subsystem of Gut microbiome atlas model msp_0053, a genome-scale metabolic model of [Eubacterium] siraeum (metagenomic species pangenome msp_0053). It holds 4 reactions.
The model file names no subsystems; reactions are grouped by the subsystem or pathway that their identifiers have in BiGG, VMH, KEGG or MetaCyc, so a group may be only a fragment of its pathway.

1. 3'-Phospho-5'-adenylyl sulfate 3'(2')-phosphohydrolase, EC 3.1.3.7
   H2O + 3-phosphoadenylylsulfate → Phosphate + H+ + APS  (cytosol)

2. adenosine 3',5'-bisphosphate,sulfite:oxidized-thioredoxin oxidoreductase, EC 1.8.4.8
   3-phosphoadenylylsulfate + trdrd → Adenosine 3-5-bisphosphate + Sulfite + trdox  (cytosol)

3. Sulfite:oxygen oxidoreductase, EC 1.8.3.1
   H2O + O2 + Sulfite → H2O2 + Sulfate + H+  (cytosol)

4. hydrogen-sulfide:NADP+ oxidoreductase, EC 1.8.1.2, 1.8.2.2
   3 NADPH + 4 H+ + Sulfite → 3 H2O + 3 NADP + H2S  (cytosol)